One subsystem of Path2Models BMID000000141322, a genome-scale metabolic model of Rickettsia australis (strain Cutlack): 26 reactions and 25 genes.
The model assigns no subsystems; reactions are grouped by the KEGG pathway of their KEGG reaction, so a group may be only a fragment of its pathway. Arrows are two-way because the pipeline did not curate directions.

reaction | equation | compartment | EC | gene rule | PMID
ATP:UMP phosphotransferase | UDP + ADP <=> ATP + UMP(2-) | intracellular | 2.7.4.14, 2.7.4.22, 2.7.4.25, 2.7.4.4 | MC5_07075 or MC5_04285 | -
ATP:UDP phosphotransferase | H(+) + UDP + ATP <=> UTP (3-) + ADP | intracellular | 2.7.4.6 | MC5_00635 | -
UTP:RNA uridylyltransferase | diphosphate(3-) + A 3'-phosphopolynucleotide <=> UTP (3-) + A 3'-phosphopolynucleotide | intracellular | 2.7.7.48, 2.7.7.52, 2.7.7.6 | MC5_02910 or MC5_03465 or MC5_07150 or MC5_07155 | -
polyribonucleotide:phosphate uridylyltransferase | UDP + A 3'-phosphopolynucleotide <=> A 3'-phosphopolynucleotide + phosphate | intracellular | 2.7.7.8 | MC5_04530 | -
CTP:RNA cytidylyltransferase (DNA-directed) | A 3'-phosphopolynucleotide + CTP(3-) <=> diphosphate(3-) + A 3'-phosphopolynucleotide | intracellular | 2.7.7.48, 2.7.7.6 | MC5_02910 or MC5_03465 or MC5_07150 or MC5_07155 | -
polyribonucleotide:phosphate cytidylyltransferase | CDP + A 3'-phosphopolynucleotide <=> A 3'-phosphopolynucleotide + phosphate | intracellular | 2.7.7.8 | MC5_04530 | -
Deoxycytidine triphosphate:DNA deoxynucleotidyltransferase (DNA-directed) | diphosphate(3-) + DNA <=> dCTP(3-) + DNA | intracellular | 2.7.7.7 | MC5_01050 or MC5_01110 or MC5_01790 or MC5_01815 or MC5_01980 or MC5_04930 or MC5_06795 or MC5_06965 | -
ATP:dCDP phosphotransferase | H(+) + ATP + dCDP <=> dCTP(3-) + ADP | intracellular | 2.7.4.6 | MC5_00635 | -
dCTP aminohydrolase | H(+) + H2O + dCTP(3-) <=> NH4(+) + dUTP(3-) | intracellular | 3.5.4.13, 3.5.4.14 | MC5_00740 | -
dUTP nucleotidohydrolase | H2O + dUTP(3-) <=> H(+) + diphosphate(3-) + dUMP | intracellular | 3.6.1.19, 3.6.1.23 | MC5_05105 | -
5,10-methylenetetrahydrofolate,NADPH:dUMP C-methyltransferase | H(+) + (6R)-5,10-methylenetetrahydrofolate + dUMP + NADPH <=> dTMP + NADP(+) + (6S)-5,6,7,8-tetrahydrofolate | intracellular | 2.1.1.148 | MC5_05880 | -
ATP:dTMP phosphotransferase | dTDP + ADP <=> dTMP + ATP | intracellular | 2.7.4.12, 2.7.4.9 | MC5_02565 | -
NADPH:oxidized-thioredoxin oxidoreductase | H(+) + thioredoxin disulfide + NADPH <=> thioredoxin + NADP(+) | intracellular | 1.6.4.5, 1.8.1.9 | MC5_04650 or MC5_04775 | -
2'-Deoxyuridine 5'-diphosphate:oxidized-thioredoxin 2'-oxidoreductase | thioredoxin + UDP <=> thioredoxin disulfide + H2O + dUDP | intracellular | 1.17.4.1 | MC5_04605 or MC5_04610 | -
ATP:dUDP phosphotransferase | H(+) + ATP + dUDP <=> dUTP(3-) + ADP | intracellular | 2.7.4.6 | MC5_00635 | -
ATP:dUMP phosphotransferase | dUDP + ADP <=> dUMP + ATP | intracellular | 2.7.4.14, 2.7.4.22, 2.7.4.25, 2.7.4.4, 2.7.4.9, 2.7.4.- | MC5_02565 | -
2'-Deoxycytidine diphosphate:oxidized-thioredoxin 2'-oxidoreductase | thioredoxin + CDP <=> thioredoxin disulfide + H2O + dCDP | intracellular | 1.17.4.1 | MC5_04605 or MC5_04610 | -
ATP:dCMP phosphotransferase | dCDP + ADP <=> dCMP(2-) + ATP | intracellular | 2.7.4.14, 2.7.4.25, 2.7.4.- | MC5_04285 | -
dCDP nucleotidohydrolase | H2O + dCDP <=> H(+) + dCMP(2-) + phosphate | intracellular | 3.6.1.12, 3.6.1.15, 3.6.1.19, 3.6.1.6, 3.6.1.9 | MC5_04285 | -
deoxythymidine triphosphate:DNA deoxynucleotidyltransferase (DNA-directed) | diphosphate(3-) + DNA <=> dTTP(3-) + DNA | intracellular | 2.7.7.7 | MC5_01050 or MC5_01110 or MC5_01790 or MC5_01815 or MC5_01980 or MC5_04930 or MC5_06795 or MC5_06965 | -
ATP:dTDP phosphotransferase | H(+) + dTDP + ATP <=> dTTP(3-) + ADP | intracellular | 2.7.4.6 | MC5_00635 | -
CTP aminohydrolase | H(+) + H2O + CTP(3-) <=> UTP (3-) + NH4(+) | intracellular | 3.5.4.13 | MC5_00740 | -
UTP:ammonia ligase (ADP-forming) | 2 H(+) + CTP(3-) + ADP + phosphate <=> UTP (3-) + NH4(+) + ATP | intracellular | 6.3.4.2 | MC5_05230 | -
UTP:L-glutamine amido-ligase (ADP-forming) | 2 H(+) + CTP(3-) + ADP + L-glutamate + phosphate <=> UTP (3-) + H2O + ATP + L-glutamine zwitterion | intracellular | 6.3.4.2 | MC5_05230 | -
ATP:CDP phosphotransferase | H(+) + CDP + ATP <=> CTP(3-) + ADP | intracellular | 2.7.4.3, 2.7.4.6 | MC5_00635 | -
ATP:CMP phosphotransferase | CDP + ADP <=> ATP + CMP | intracellular | 2.7.4.14, 2.7.4.25, 2.7.4.3 | MC5_04285 | -

Genes: MC5_04605, MC5_04610, MC5_07075, MC5_04285, MC5_05880, MC5_04530, MC5_02910, MC5_03465, MC5_07150, MC5_07155, MC5_00635, MC5_00740, MC5_05230, MC5_04650, MC5_04775, MC5_01050, MC5_01110, MC5_01790, MC5_01815, MC5_01980, MC5_04930, MC5_06795, MC5_06965, MC5_05105, MC5_02565

Subsystem: Pyrimidine metabolism